UDP-alpha-D-galactose biosynthesis in an organism or community that the file does not name
Subsystem of Pelethenecus_faecipullorum_corn_gapFilled_adapted (ParkinsonLab/Chicken_microbiome), a genome-scale metabolic model of an organism or community that the file does not name. It holds 3 reactions and 1 gene.

reaction | equation | compartment | EC | gene rule | PMID
UDPglucose 4-epimerase | UDP-glucose <=> UDP-galactose | cytosol | 5.1.3.2 | k141_90_33725_32718 | -
UDP-N-acetyl-D-glucosamine 4-epimerase | UDP-N-acetylglucosamine <=> UDP-N-acetyl-D-galactosamine | cytosol | 5.1.3.7 | k141_90_33725_32718 | -
dTDPglucose 4-epimerase | dTDPglucose <=> dTDP-galactose | cytosol | 5.1.3.2 | k141_90_33725_32718 | -